A KEGG organism pathway
Organism: Legionella israelensis (Prokaryotes > Bacteria > other Gammaproteobacteria > Legionella) (part 1 of 6)
Genes are placed on KEGG's reference pathway by orthology. The organism may not use every step.

## Reaction sequence 1
Step 1: Acetyl-[acyl-carrier protein] + Malonyl-[acyl-carrier protein] <=> Acetoacetyl-[acp]. Acetyl-[acyl-carrier protein] + Malonyl-[acyl-carrier protein] <=> Acetoacetyl-[acp] + CO2 + Acyl-carrier protein (R04355, EC 2.3.1.179, 2.3.1.41). Catalysed by 3-oxoacyl-[acyl-carrier-protein] synthase I: E4T55_06180; 3-oxoacyl-[acyl-carrier-protein] synthase II: fabF (E4T55_00245), E4T55_06175, E4T55_06620.
Step 2: Acetoacetyl-[acp] <=> (3R)-3-Hydroxybutanoyl-[acyl-carrier protein]. (3R)-3-Hydroxybutanoyl-[acyl-carrier protein] + NADP+ <=> Acetoacetyl-[acp] + NADPH + H+ (R04533, EC 1.1.1.100). Catalysed by 3-oxoacyl-[acyl-carrier protein] reductase: fabG (E4T55_00235).
Step 3: (3R)-3-Hydroxybutanoyl-[acyl-carrier protein] <=> But-2-enoyl-[acyl-carrier protein]. (3R)-3-Hydroxybutanoyl-[acyl-carrier protein] <=> But-2-enoyl-[acyl-carrier protein] + H2O (R04428, EC 4.2.1.59). Catalysed by 3-hydroxyacyl-[acyl-carrier-protein] dehydratase: fabZ (E4T55_05210).
Step 4: But-2-enoyl-[acyl-carrier protein] <=> Butyryl-[acp]. Butyryl-[acp] + NAD+ <=> But-2-enoyl-[acyl-carrier protein] + NADH + H+ (R04429, EC 1.3.1.9). Catalysed by enoyl-[acyl-carrier protein] reductase I: E4T55_02715, fabI (E4T55_10830), fabI (E4T55_11220). Alternatively: Butyryl-[acp] + NADP+ <=> But-2-enoyl-[acyl-carrier protein] + NADPH + H+ (R04430, EC 1.3.1.10, 1.3.1.104). Catalysed by enoyl-[acyl-carrier protein] reductase I: E4T55_02715, fabI; enoyl-[acyl-carrier protein] reductase III: fabL (E4T55_06160).
Step 5: Butyryl-[acp] + Malonyl-[acyl-carrier protein] <=> 3-Oxohexanoyl-[acp]. Butyryl-[acp] + Malonyl-[acyl-carrier protein] <=> 3-Oxohexanoyl-[acp] + CO2 + Acyl-carrier protein (R04952, EC 2.3.1.179, 2.3.1.41). Catalysed by 3-oxoacyl-[acyl-carrier-protein] synthase I: E4T55_06180; 3-oxoacyl-[acyl-carrier-protein] synthase II: fabF, E4T55_06175, E4T55_06620.
Step 6: 3-Oxohexanoyl-[acp] <=> (3R)-3-Hydroxyhexanoyl-[acyl-carrier protein]. (3R)-3-Hydroxyhexanoyl-[acyl-carrier protein] + NADP+ <=> 3-Oxohexanoyl-[acp] + NADPH + H+ (R04953, EC 1.1.1.100). Catalysed by 3-oxoacyl-[acyl-carrier protein] reductase: fabG.
Step 7: (3R)-3-Hydroxyhexanoyl-[acyl-carrier protein] <=> trans-Hex-2-enoyl-[acp]. (3R)-3-Hydroxyhexanoyl-[acyl-carrier protein] <=> trans-Hex-2-enoyl-[acp] + H2O (R04954, EC 4.2.1.59). Catalysed by 3-hydroxyacyl-[acyl-carrier-protein] dehydratase: fabZ.
Step 8: trans-Hex-2-enoyl-[acp] <=> Hexanoyl-[acp]. Hexanoyl-[acp] + NAD+ <=> trans-Hex-2-enoyl-[acp] + NADH + H+ (R04955, EC 1.3.1.9). Catalysed by enoyl-[acyl-carrier protein] reductase I: E4T55_02715, fabI. Alternatively: Hexanoyl-[acp] + NADP+ <=> trans-Hex-2-enoyl-[acp] + NADPH + H+ (R04956, EC 1.3.1.10, 1.3.1.104). Catalysed by enoyl-[acyl-carrier protein] reductase I: E4T55_02715, fabI; enoyl-[acyl-carrier protein] reductase III: fabL.
Step 9: Hexanoyl-[acp] + Malonyl-[acyl-carrier protein] <=> 3-Oxooctanoyl-[acp]. Hexanoyl-[acp] + Malonyl-[acyl-carrier protein] <=> 3-Oxooctanoyl-[acp] + CO2 + Acyl-carrier protein (R04957, EC 2.3.1.179, 2.3.1.41). Catalysed by 3-oxoacyl-[acyl-carrier-protein] synthase I: E4T55_06180; 3-oxoacyl-[acyl-carrier-protein] synthase II: fabF, E4T55_06175, E4T55_06620.
Step 10: 3-Oxooctanoyl-[acp] <=> (3R)-3-Hydroxyoctanoyl-[acyl-carrier protein]. (3R)-3-Hydroxyoctanoyl-[acyl-carrier protein] + NADP+ <=> 3-Oxooctanoyl-[acp] + NADPH + H+ (R04536, EC 1.1.1.100). Catalysed by 3-oxoacyl-[acyl-carrier protein] reductase: fabG.
Step 11: (3R)-3-Hydroxyoctanoyl-[acyl-carrier protein] <=> trans-Oct-2-enoyl-[acp]. (3R)-3-Hydroxyoctanoyl-[acyl-carrier protein] <=> trans-Oct-2-enoyl-[acp] + H2O (R04537, EC 4.2.1.59). Catalysed by 3-hydroxyacyl-[acyl-carrier-protein] dehydratase: fabZ.
Step 12: trans-Oct-2-enoyl-[acp] <=> Octanoyl-[acp]. Octanoyl-[acp] + NAD+ <=> trans-Oct-2-enoyl-[acp] + NADH + H+ (R04958, EC 1.3.1.9). Catalysed by enoyl-[acyl-carrier protein] reductase I: E4T55_02715, fabI. Alternatively: Octanoyl-[acp] + NADP+ <=> trans-Oct-2-enoyl-[acp] + NADPH + H+ (R04959, EC 1.3.1.10, 1.3.1.104). Catalysed by enoyl-[acyl-carrier protein] reductase I: E4T55_02715, fabI; enoyl-[acyl-carrier protein] reductase III: fabL.
Step 13: Octanoyl-[acp] + Malonyl-[acyl-carrier protein] <=> 3-Oxodecanoyl-[acp]. Octanoyl-[acp] + Malonyl-[acyl-carrier protein] <=> 3-Oxodecanoyl-[acp] + CO2 + Acyl-carrier protein (R04960, EC 2.3.1.179, 2.3.1.41). Catalysed by 3-oxoacyl-[acyl-carrier-protein] synthase I: E4T55_06180; 3-oxoacyl-[acyl-carrier-protein] synthase II: fabF, E4T55_06175, E4T55_06620.
Step 14: 3-Oxodecanoyl-[acp] <=> (3R)-3-Hydroxydecanoyl-[acyl-carrier protein]. (3R)-3-Hydroxydecanoyl-[acyl-carrier protein] + NADP+ <=> 3-Oxodecanoyl-[acp] + NADPH (R04534, EC 1.1.1.100). Catalysed by 3-oxoacyl-[acyl-carrier protein] reductase: fabG.
Step 15: (3R)-3-Hydroxydecanoyl-[acyl-carrier protein] <=> trans-Dec-2-enoyl-[acp]. (3R)-3-Hydroxydecanoyl-[acyl-carrier protein] <=> trans-Dec-2-enoyl-[acp] + H2O (R04535, EC 4.2.1.59). Catalysed by 3-hydroxyacyl-[acyl-carrier-protein] dehydratase: fabZ.
Step 16: trans-Dec-2-enoyl-[acp] <=> Decanoyl-[acp]. Decanoyl-[acp] + NAD+ <=> trans-Dec-2-enoyl-[acp] + NADH + H+ (R04961, EC 1.3.1.9). Catalysed by enoyl-[acyl-carrier protein] reductase I: E4T55_02715, fabI. Alternatively: Decanoyl-[acp] + NADP+ <=> trans-Dec-2-enoyl-[acp] + NADPH + H+ (R04962, EC 1.3.1.10, 1.3.1.104). Catalysed by enoyl-[acyl-carrier protein] reductase I: E4T55_02715, fabI; enoyl-[acyl-carrier protein] reductase III: fabL.
Step 17: Decanoyl-[acp] + Malonyl-[acyl-carrier protein] <=> 3-Oxododecanoyl-[acp]. Decanoyl-[acp] + Malonyl-[acyl-carrier protein] <=> 3-Oxododecanoyl-[acp] + CO2 + Acyl-carrier protein (R04963, EC 2.3.1.179, 2.3.1.41). Catalysed by 3-oxoacyl-[acyl-carrier-protein] synthase I: E4T55_06180; 3-oxoacyl-[acyl-carrier-protein] synthase II: fabF, E4T55_06175, E4T55_06620.
Step 18: 3-Oxododecanoyl-[acp] <=> (3R)-3-Hydroxydodecanoyl-[acyl-carrier protein]. (3R)-3-Hydroxydodecanoyl-[acyl-carrier protein] + NADP+ <=> 3-Oxododecanoyl-[acp] + NADPH + H+ (R04964, EC 1.1.1.100). Catalysed by 3-oxoacyl-[acyl-carrier protein] reductase: fabG.
Step 19: (3R)-3-Hydroxydodecanoyl-[acyl-carrier protein] <=> trans-Dodec-2-enoyl-[acp]. (3R)-3-Hydroxydodecanoyl-[acyl-carrier protein] <=> trans-Dodec-2-enoyl-[acp] + H2O (R04965, EC 4.2.1.59). Catalysed by 3-hydroxyacyl-[acyl-carrier-protein] dehydratase: fabZ.
Step 20: trans-Dodec-2-enoyl-[acp] <=> Dodecanoyl-[acyl-carrier protein]. Dodecanoyl-[acyl-carrier protein] + NAD+ <=> trans-Dodec-2-enoyl-[acp] + NADH + H+ (R04724, EC 1.3.1.9). Catalysed by enoyl-[acyl-carrier protein] reductase I: E4T55_02715, fabI. Alternatively: Dodecanoyl-[acyl-carrier protein] + NADP+ <=> trans-Dodec-2-enoyl-[acp] + NADPH + H+ (R04725, EC 1.3.1.10, 1.3.1.104). Catalysed by enoyl-[acyl-carrier protein] reductase I: E4T55_02715, fabI; enoyl-[acyl-carrier protein] reductase III: fabL.
Step 21: Dodecanoyl-[acyl-carrier protein] + Malonyl-[acyl-carrier protein] <=> 3-Oxotetradecanoyl-[acp]. Dodecanoyl-[acyl-carrier protein] + Malonyl-[acyl-carrier protein] <=> 3-Oxotetradecanoyl-[acp] + CO2 + Acyl-carrier protein (R04726, EC 2.3.1.179, 2.3.1.41). Catalysed by 3-oxoacyl-[acyl-carrier-protein] synthase I: E4T55_06180; 3-oxoacyl-[acyl-carrier-protein] synthase II: fabF, E4T55_06175, E4T55_06620.
Step 22: 3-Oxotetradecanoyl-[acp] <=> (3R)-3-Hydroxytetradecanoyl-[acyl-carrier protein]. (3R)-3-Hydroxytetradecanoyl-[acyl-carrier protein] + NADP+ <=> 3-Oxotetradecanoyl-[acp] + NADPH + H+ (R04566, EC 1.1.1.100). Catalysed by 3-oxoacyl-[acyl-carrier protein] reductase: fabG.
Step 23: (3R)-3-Hydroxytetradecanoyl-[acyl-carrier protein] <=> trans-Tetradec-2-enoyl-[acp]. (3R)-3-Hydroxytetradecanoyl-[acyl-carrier protein] <=> trans-Tetradec-2-enoyl-[acp] + H2O (R04568, EC 4.2.1.59). Catalysed by 3-hydroxyacyl-[acyl-carrier-protein] dehydratase: fabZ.
Step 24: trans-Tetradec-2-enoyl-[acp] <=> Tetradecanoyl-[acp]. Tetradecanoyl-[acp] + NAD+ <=> trans-Tetradec-2-enoyl-[acp] + NADH + H+ (R04966, EC 1.3.1.9). Catalysed by enoyl-[acyl-carrier protein] reductase I: E4T55_02715, fabI. Alternatively: Tetradecanoyl-[acp] + NADP+ <=> trans-Tetradec-2-enoyl-[acp] + NADPH + H+ (R04967, EC 1.3.1.10, 1.3.1.104). Catalysed by enoyl-[acyl-carrier protein] reductase I: E4T55_02715, fabI; enoyl-[acyl-carrier protein] reductase III: fabL.
Step 25: Tetradecanoyl-[acp] + Malonyl-[acyl-carrier protein] <=> 3-Oxohexadecanoyl-[acp]. Tetradecanoyl-[acp] + Malonyl-[acyl-carrier protein] <=> 3-Oxohexadecanoyl-[acp] + CO2 + Acyl-carrier protein (R04968, EC 2.3.1.179, 2.3.1.41). Catalysed by 3-oxoacyl-[acyl-carrier-protein] synthase I: E4T55_06180; 3-oxoacyl-[acyl-carrier-protein] synthase II: fabF, E4T55_06175, E4T55_06620.
Step 26: 3-Oxohexadecanoyl-[acp] <=> (3R)-3-Hydroxypalmitoyl-[acyl-carrier protein]. (3R)-3-Hydroxypalmitoyl-[acyl-carrier protein] + NADP+ <=> 3-Oxohexadecanoyl-[acp] + NADPH + H+ (R04543, EC 1.1.1.100). Catalysed by 3-oxoacyl-[acyl-carrier protein] reductase: fabG.
Step 27: (3R)-3-Hydroxypalmitoyl-[acyl-carrier protein] <=> trans-Hexadec-2-enoyl-[acp]. (3R)-3-Hydroxypalmitoyl-[acyl-carrier protein] <=> trans-Hexadec-2-enoyl-[acp] + H2O (R04544, EC 4.2.1.59). Catalysed by 3-hydroxyacyl-[acyl-carrier-protein] dehydratase: fabZ.
Step 28: trans-Hexadec-2-enoyl-[acp] <=> Hexadecanoyl-[acp]. Hexadecanoyl-[acp] + NAD+ <=> trans-Hexadec-2-enoyl-[acp] + NADH + H+ (R04969, EC 1.3.1.9). Catalysed by enoyl-[acyl-carrier protein] reductase I: E4T55_02715, fabI. Alternatively: Hexadecanoyl-[acp] + NADP+ <=> trans-Hexadec-2-enoyl-[acp] + NADPH + H+ (R04970, EC 1.3.1.10, 1.3.1.104). Catalysed by enoyl-[acyl-carrier protein] reductase I: E4T55_02715, fabI; enoyl-[acyl-carrier protein] reductase III: fabL.

## Reaction sequence 2
Step 1: Palmitoyl-CoA <=> trans-Hexadec-2-enoyl-CoA. Palmitoyl-CoA + FAD <=> trans-Hexadec-2-enoyl-CoA + FADH2 (R01279, EC 1.3.99.-). Catalysed by acyl-CoA dehydrogenase: E4T55_00955, E4T55_08355.
Step 2: trans-Hexadec-2-enoyl-CoA <=> (S)-3-Hydroxyhexadecanoyl-CoA. (S)-3-Hydroxyhexadecanoyl-CoA <=> trans-Hexadec-2-enoyl-CoA + H2O (R04738, EC 4.2.1.17). Catalysed by 3-hydroxyacyl-CoA dehydrogenase / enoyl-CoA hydratase / 3-hydroxybutyryl-CoA epimerase: E4T55_01675.
Step 3: (S)-3-Hydroxyhexadecanoyl-CoA <=> 3-Oxopalmitoyl-CoA. (S)-3-Hydroxyhexadecanoyl-CoA + NAD+ <=> 3-Oxopalmitoyl-CoA + NADH + H+ (R04737, EC 1.1.1.35). Catalysed by 3-hydroxyacyl-CoA dehydrogenase / enoyl-CoA hydratase / 3-hydroxybutyryl-CoA epimerase: E4T55_01675; 3-hydroxyacyl-CoA dehydrogenase: E4T55_00005.
Step 4: 3-Oxopalmitoyl-CoA <=> Tetradecanoyl-CoA + Acetyl-CoA. Tetradecanoyl-CoA + Acetyl-CoA <=> CoA + 3-Oxopalmitoyl-CoA (R03991, EC 2.3.1.16). Catalysed by acetyl-CoA acyltransferase: E4T55_00010.
Step 5: Tetradecanoyl-CoA <=> trans-Tetradec-2-enoyl-CoA. Tetradecanoyl-CoA + FAD <=> trans-Tetradec-2-enoyl-CoA + FADH2 (R03990, EC 1.3.99.-). Catalysed by acyl-CoA dehydrogenase: E4T55_00955, E4T55_08355.
Step 6: trans-Tetradec-2-enoyl-CoA <=> (S)-3-Hydroxytetradecanoyl-CoA. (S)-3-Hydroxytetradecanoyl-CoA <=> trans-Tetradec-2-enoyl-CoA + H2O (R04740, EC 4.2.1.17). Catalysed by 3-hydroxyacyl-CoA dehydrogenase / enoyl-CoA hydratase / 3-hydroxybutyryl-CoA epimerase: E4T55_01675.
Step 7: (S)-3-Hydroxytetradecanoyl-CoA <=> 3-Oxotetradecanoyl-CoA. (S)-3-Hydroxytetradecanoyl-CoA + NAD+ <=> 3-Oxotetradecanoyl-CoA + NADH (R04739, EC 1.1.1.35). Catalysed by 3-hydroxyacyl-CoA dehydrogenase / enoyl-CoA hydratase / 3-hydroxybutyryl-CoA epimerase: E4T55_01675; 3-hydroxyacyl-CoA dehydrogenase: E4T55_00005.
Step 8: 3-Oxotetradecanoyl-CoA <=> Lauroyl-CoA + Acetyl-CoA. Lauroyl-CoA + Acetyl-CoA <=> CoA + 3-Oxotetradecanoyl-CoA (R03858, EC 2.3.1.16). Catalysed by acetyl-CoA acyltransferase: E4T55_00010.
Step 9: Lauroyl-CoA <=> 2-trans-Dodecenoyl-CoA. Lauroyl-CoA + FAD <=> 2-trans-Dodecenoyl-CoA + FADH2 (R03857, EC 1.3.99.-). Catalysed by acyl-CoA dehydrogenase: E4T55_00955, E4T55_08355.
Step 10: 2-trans-Dodecenoyl-CoA <=> (S)-3-Hydroxydodecanoyl-CoA. (S)-3-Hydroxydodecanoyl-CoA <=> 2-trans-Dodecenoyl-CoA + H2O (R04170, EC 4.2.1.17). Catalysed by 3-hydroxyacyl-CoA dehydrogenase / enoyl-CoA hydratase / 3-hydroxybutyryl-CoA epimerase: E4T55_01675.
Step 11: (S)-3-Hydroxydodecanoyl-CoA <=> 3-Oxododecanoyl-CoA. (S)-3-Hydroxydodecanoyl-CoA + NAD+ <=> 3-Oxododecanoyl-CoA + NADH + H+ (R04741, EC 1.1.1.35). Catalysed by 3-hydroxyacyl-CoA dehydrogenase / enoyl-CoA hydratase / 3-hydroxybutyryl-CoA epimerase: E4T55_01675; 3-hydroxyacyl-CoA dehydrogenase: E4T55_00005.
Step 12: 3-Oxododecanoyl-CoA <=> Decanoyl-CoA + Acetyl-CoA. Decanoyl-CoA + Acetyl-CoA <=> CoA + 3-Oxododecanoyl-CoA (R04742, EC 2.3.1.16). Catalysed by acetyl-CoA acyltransferase: E4T55_00010.
Step 13: Decanoyl-CoA <=> trans-Dec-2-enoyl-CoA. Decanoyl-CoA + FAD <=> trans-Dec-2-enoyl-CoA + FADH2 (R04754, EC 1.3.99.-). Catalysed by acyl-CoA dehydrogenase: E4T55_00955, E4T55_08355.
Step 14: trans-Dec-2-enoyl-CoA <=> (S)-Hydroxydecanoyl-CoA. (S)-Hydroxydecanoyl-CoA <=> trans-Dec-2-enoyl-CoA + H2O (R04744, EC 4.2.1.17). Catalysed by 3-hydroxyacyl-CoA dehydrogenase / enoyl-CoA hydratase / 3-hydroxybutyryl-CoA epimerase: E4T55_01675.
Step 15: (S)-Hydroxydecanoyl-CoA <=> 3-Oxodecanoyl-CoA. (S)-Hydroxydecanoyl-CoA + NAD+ <=> 3-Oxodecanoyl-CoA + NADH + H+ (R04743, EC 1.1.1.35). Catalysed by 3-hydroxyacyl-CoA dehydrogenase: E4T55_00005.
Step 16: 3-Oxodecanoyl-CoA <=> Octanoyl-CoA + Acetyl-CoA. Octanoyl-CoA + Acetyl-CoA <=> CoA + 3-Oxodecanoyl-CoA (R03778, EC 2.3.1.16). Catalysed by acetyl-CoA acyltransferase: E4T55_00010.
Step 17: Octanoyl-CoA <=> trans-Oct-2-enoyl-CoA. Octanoyl-CoA + FAD <=> trans-Oct-2-enoyl-CoA + FADH2 (R03777, EC 1.3.99.-). Catalysed by acyl-CoA dehydrogenase: E4T55_00955, E4T55_08355.
Step 18: trans-Oct-2-enoyl-CoA <=> (S)-3-Hydroxyoctanoyl-CoA. (S)-3-Hydroxyoctanoyl-CoA <=> trans-Oct-2-enoyl-CoA + H2O (R04746, EC 4.2.1.17). Catalysed by 3-hydroxyacyl-CoA dehydrogenase / enoyl-CoA hydratase / 3-hydroxybutyryl-CoA epimerase: E4T55_01675.
Step 19: (S)-3-Hydroxyoctanoyl-CoA <=> 3-Oxooctanoyl-CoA. (S)-3-Hydroxyoctanoyl-CoA + NAD+ <=> 3-Oxooctanoyl-CoA + NADH + H+ (R04745, EC 1.1.1.35). Catalysed by 3-hydroxyacyl-CoA dehydrogenase / enoyl-CoA hydratase / 3-hydroxybutyryl-CoA epimerase: E4T55_01675; 3-hydroxyacyl-CoA dehydrogenase: E4T55_00005.
Step 20: 3-Oxooctanoyl-CoA <=> Hexanoyl-CoA + Acetyl-CoA. Hexanoyl-CoA + Acetyl-CoA <=> CoA + 3-Oxooctanoyl-CoA (R04747, EC 2.3.1.16). Catalysed by acetyl-CoA acyltransferase: E4T55_00010.
Step 21: Hexanoyl-CoA <=> trans-Hex-2-enoyl-CoA. Hexanoyl-CoA + FAD <=> trans-Hex-2-enoyl-CoA + FADH2 (R04751, EC 1.3.99.-). Catalysed by acyl-CoA dehydrogenase: E4T55_00955, E4T55_08355.
Step 22: trans-Hex-2-enoyl-CoA <=> (S)-Hydroxyhexanoyl-CoA. (S)-Hydroxyhexanoyl-CoA <=> trans-Hex-2-enoyl-CoA + H2O (R04749, EC 4.2.1.17). Catalysed by 3-hydroxyacyl-CoA dehydrogenase / enoyl-CoA hydratase / 3-hydroxybutyryl-CoA epimerase: E4T55_01675.
Step 23: (S)-Hydroxyhexanoyl-CoA <=> 3-Oxohexanoyl-CoA. (S)-Hydroxyhexanoyl-CoA + NAD+ <=> 3-Oxohexanoyl-CoA + NADH + H+ (R04748, EC 1.1.1.35). Catalysed by 3-hydroxyacyl-CoA dehydrogenase / enoyl-CoA hydratase / 3-hydroxybutyryl-CoA epimerase: E4T55_01675; 3-hydroxyacyl-CoA dehydrogenase: E4T55_00005.
Step 24: 3-Oxohexanoyl-CoA <=> Butanoyl-CoA + Acetyl-CoA. Acetyl-CoA + Butanoyl-CoA <=> CoA + 3-Oxohexanoyl-CoA (R01177, EC 2.3.1.16, 2.3.1.9). Catalysed by acetyl-CoA C-acetyltransferase: E4T55_01680, E4T55_02555, E4T55_04410; acetyl-CoA acyltransferase: E4T55_00010.
Step 25: Butanoyl-CoA <=> Crotonoyl-CoA. Butanoyl-CoA + FAD <=> FADH2 + Crotonoyl-CoA (R01175, EC 1.3.99.-). Catalysed by acyl-CoA dehydrogenase: E4T55_00955, E4T55_08355.
Step 26: Crotonoyl-CoA <=> (S)-3-Hydroxybutanoyl-CoA. (S)-3-Hydroxybutanoyl-CoA <=> Crotonoyl-CoA + H2O (R03026, EC 4.2.1.150, 4.2.1.17). Catalysed by short-chain-enoyl-CoA hydratase: E4T55_13500; 3-hydroxyacyl-CoA dehydrogenase / enoyl-CoA hydratase / 3-hydroxybutyryl-CoA epimerase: E4T55_01675.
Step 27: (S)-3-Hydroxybutanoyl-CoA <=> Acetoacetyl-CoA. (S)-3-Hydroxybutanoyl-CoA + NAD+ <=> Acetoacetyl-CoA + NADH + H+ (R01975, EC 1.1.1.35). Catalysed by 3-hydroxyacyl-CoA dehydrogenase / enoyl-CoA hydratase / 3-hydroxybutyryl-CoA epimerase: E4T55_01675; 3-hydroxyacyl-CoA dehydrogenase: E4T55_00005.
Step 28: Acetoacetyl-CoA <=> Acetyl-CoA. 2 Acetyl-CoA <=> CoA + Acetoacetyl-CoA (R00238, EC 2.3.1.16, 2.3.1.9). Catalysed by acetyl-CoA C-acetyltransferase: E4T55_01680, E4T55_02555, E4T55_04410; acetyl-CoA acyltransferase: E4T55_00010.

## Reaction sequence 3
Step 1: Acetyl-CoA + Oxaloacetate <=> Citrate. Citrate + CoA <=> Acetyl-CoA + H2O + Oxaloacetate (R00351, EC 2.3.3.1, 2.3.3.5). Catalysed by citrate synthase: gltA (E4T55_00715); 2-methylcitrate synthase: prpC (E4T55_01420).
Step 2: Citrate <=> Isocitrate. Citrate <=> cis-Aconitate + H2O (R01325, EC 4.2.1.3). Catalysed by aconitate hydratase: acnA (E4T55_11900), E4T55_12730, acnA (E4T55_14680). Then: Isocitrate <=> cis-Aconitate + H2O (R01900, EC 4.2.1.3). Catalysed by aconitate hydratase: acnA, E4T55_12730. Alternatively: Citrate <=> Isocitrate (R01324, EC 4.2.1.3). Catalysed by aconitate hydratase: acnA, E4T55_12730.
Step 3: Isocitrate <=> 2-Oxoglutarate. Isocitrate + NADP+ <=> Oxalosuccinate + NADPH + H+ (R01899, EC 1.1.1.42). Catalysed by isocitrate dehydrogenase: E4T55_01865. Then: Oxalosuccinate <=> 2-Oxoglutarate + CO2 (R00268, EC 1.1.1.42). Catalysed by isocitrate dehydrogenase: E4T55_01865. Alternatively: Isocitrate + NADP+ <=> 2-Oxoglutarate + CO2 + NADPH + H+ (R00267, EC 1.1.1.42). Catalysed by isocitrate dehydrogenase: E4T55_01865.
Step 4: 2-Oxoglutarate + Enzyme N6-(lipoyl)lysine => [Dihydrolipoyllysine-residue succinyltransferase] S-succinyldihydrolipoyllysine. 2-Oxoglutarate + Thiamin diphosphate <=> 3-Carboxy-1-hydroxypropyl-ThPP + CO2 (R00621, EC 1.2.4.2). Catalysed by 2-oxoglutarate dehydrogenase E1 component: E4T55_09805. Then: 3-Carboxy-1-hydroxypropyl-ThPP + Enzyme N6-(lipoyl)lysine <=> [Dihydrolipoyllysine-residue succinyltransferase] S-succinyldihydrolipoyllysine + Thiamin diphosphate (R03316, EC 1.2.4.2). Catalysed by 2-oxoglutarate dehydrogenase E1 component: E4T55_09805. Alternatively: 2-Oxoglutarate + Enzyme N6-(lipoyl)lysine <=> [Dihydrolipoyllysine-residue succinyltransferase] S-succinyldihydrolipoyllysine + CO2 (R01700, EC 1.2.4.2). Catalysed by 2-oxoglutarate dehydrogenase E1 component: E4T55_09805.
Step 5: [Dihydrolipoyllysine-residue succinyltransferase] S-succinyldihydrolipoyllysine => Succinyl-CoA + Enzyme N6-(dihydrolipoyl)lysine. Succinyl-CoA + Enzyme N6-(dihydrolipoyl)lysine <=> CoA + [Dihydrolipoyllysine-residue succinyltransferase] S-succinyldihydrolipoyllysine (R02570, EC 2.3.1.61). Catalysed by 2-oxoglutarate dehydrogenase E2 component (dihydrolipoamide succinyltransferase): odhB (E4T55_09810).
Step 6: Enzyme N6-(dihydrolipoyl)lysine <=> Enzyme N6-(lipoyl)lysine. Enzyme N6-(dihydrolipoyl)lysine + NAD+ <=> Enzyme N6-(lipoyl)lysine + NADH + H+ (R07618, EC 1.8.1.4). Catalysed by dihydrolipoyl dehydrogenase: lpdA (E4T55_00775), E4T55_14500.
- Alternative to steps 4-5: 2-Oxoglutarate <=> Succinyl-CoA. 2 Reduced ferredoxin + Succinyl-CoA + CO2 + 2 H+ <=> 2 Oxidized ferredoxin + 2-Oxoglutarate + CoA (R01197, EC 1.2.7.11, 1.2.7.3). Catalysed by 2-oxoglutarate/2-oxoacid ferredoxin oxidoreductase subunit alpha: E4T55_14340; 2-oxoglutarate/2-oxoacid ferredoxin oxidoreductase subunit beta: E4T55_14345.
Step 7: Succinyl-CoA <=> Succinate. ATP + Succinate + CoA <=> ADP + Orthophosphate + Succinyl-CoA (R00405, EC 6.2.1.5). Catalysed by succinyl-CoA synthetase alpha subunit: sucD (E4T55_09820); succinyl-CoA synthetase beta subunit: sucC (E4T55_09815).
Step 8: Succinate <=> Fumarate. Quinone + Succinate <=> Hydroquinone + Fumarate (R02164, EC 1.3.5.1). Catalysed by succinate dehydrogenase flavoprotein subunit: sdhA (E4T55_09795); succinate dehydrogenase iron-sulfur subunit: E4T55_09800; succinate dehydrogenase cytochrome b subunit: sdhC (E4T55_09785); succinate dehydrogenase membrane anchor subunit: sdhD (E4T55_09790).
Step 9: Fumarate <=> (S)-Malate. (S)-Malate <=> Fumarate + H2O (R01082, EC 4.2.1.2). Catalysed by fumarate hydratase, class II: fumC (E4T55_09000).
Step 10: (S)-Malate <=> Oxaloacetate. (S)-Malate + NAD+ <=> Oxaloacetate + NADH + H+ (R00342, EC 1.1.1.37). Catalysed by malate dehydrogenase: E4T55_12215.

## Reaction sequence 4
Step 1: 5-Phospho-alpha-D-ribose 1-diphosphate <=> 1-(5-Phospho-D-ribosyl)-ATP. 1-(5-Phospho-D-ribosyl)-ATP + Diphosphate <=> ATP + 5-Phospho-alpha-D-ribose 1-diphosphate (R01071, EC 2.4.2.17). Catalysed by ATP phosphoribosyltransferase: E4T55_04320.
Step 2: 1-(5-Phospho-D-ribosyl)-ATP <=> Phosphoribosyl-AMP. 1-(5-Phospho-D-ribosyl)-ATP + H2O <=> Phosphoribosyl-AMP + Diphosphate (R04035, EC 3.6.1.31). Catalysed by phosphoribosyl-AMP cyclohydrolase / phosphoribosyl-ATP pyrophosphohydrolase: E4T55_04285.
Step 3: Phosphoribosyl-AMP <=> 5-(5-Phospho-D-ribosylaminoformimino)-1-(5-phosphoribosyl)-imidazole-4-carboxamide. Phosphoribosyl-AMP + H2O <=> 5-(5-Phospho-D-ribosylaminoformimino)-1-(5-phosphoribosyl)-imidazole-4-carboxamide (R04037, EC 3.5.4.19). Catalysed by phosphoribosyl-AMP cyclohydrolase / phosphoribosyl-ATP pyrophosphohydrolase: E4T55_04285.
Step 4: 5-(5-Phospho-D-ribosylaminoformimino)-1-(5-phosphoribosyl)-imidazole-4-carboxamide <=> N-(5'-Phospho-D-1'-ribulosylformimino)-5-amino-1-(5''-phospho-D-ribosyl)-4-imidazolecarboxamide (R04640, EC 5.3.1.16). Catalysed by phosphoribosylformimino-5-aminoimidazole carboxamide ribotide isomerase: hisA (E4T55_04295).
Step 5: N-(5'-Phospho-D-1'-ribulosylformimino)-5-amino-1-(5''-phospho-D-ribosyl)-4-imidazolecarboxamide <=> D-erythro-1-(Imidazol-4-yl)glycerol 3-phosphate. N-(5'-Phospho-D-1'-ribulosylformimino)-5-amino-1-(5''-phospho-D-ribosyl)-4-imidazolecarboxamide + L-Glutamine <=> D-erythro-1-(Imidazol-4-yl)glycerol 3-phosphate + 1-(5'-Phosphoribosyl)-5-amino-4-imidazolecarboxamide + L-Glutamate (R04558, EC 4.3.2.10). Catalysed by imidazole glycerol-phosphate synthase subunit HisF: hisF (E4T55_04290); imidazole glycerol-phosphate synthase subunit HisH: hisH (E4T55_04300).
Step 6: D-erythro-1-(Imidazol-4-yl)glycerol 3-phosphate <=> 3-(Imidazol-4-yl)-2-oxopropyl phosphate. D-erythro-1-(Imidazol-4-yl)glycerol 3-phosphate <=> 3-(Imidazol-4-yl)-2-oxopropyl phosphate + H2O (R03457, EC 4.2.1.19). Catalysed by imidazoleglycerol-phosphate dehydratase / histidinol-phosphatase: hisB (E4T55_04305).
Step 7: 3-(Imidazol-4-yl)-2-oxopropyl phosphate <=> L-Histidinol phosphate. L-Histidinol phosphate + 2-Oxoglutarate <=> 3-(Imidazol-4-yl)-2-oxopropyl phosphate + L-Glutamate (R03243, EC 2.6.1.9). Catalysed by histidinol-phosphate aminotransferase: hisC (E4T55_04310), E4T55_12665.
Step 8: L-Histidinol phosphate <=> L-Histidinol. L-Histidinol phosphate + H2O <=> L-Histidinol + Orthophosphate (R03013, EC 3.1.3.15). Catalysed by imidazoleglycerol-phosphate dehydratase / histidinol-phosphatase: hisB.
Step 9: L-Histidinol <=> L-Histidinal. L-Histidinol + NAD+ <=> L-Histidinal + NADH + H+ (R03012, EC 1.1.1.23). Catalysed by histidinol dehydrogenase: hisD (E4T55_04315).
Step 10: L-Histidinal <=> L-Histidine. L-Histidinal + H2O + NAD+ <=> L-Histidine + NADH + H+ (R01163, EC 1.1.1.23). Catalysed by histidinol dehydrogenase: hisD.

## Reaction sequence 5
Step 1: alpha-D-Glucose <=> alpha-D-Glucose 6-phosphate. ATP + alpha-D-Glucose <=> ADP + alpha-D-Glucose 6-phosphate (R01786, EC 2.7.1.2). Catalysed by glucokinase: E4T55_01135.
Step 2: alpha-D-Glucose 6-phosphate <=> D-Fructose 6-phosphate (R13199, EC 5.3.1.9). Catalysed by glucose-6-phosphate isomerase: E4T55_13060.
Step 3: D-Fructose 6-phosphate <=> D-Fructose 1,6-bisphosphate. ATP + D-Fructose 6-phosphate <=> ADP + D-Fructose 1,6-bisphosphate (R00756, EC 2.7.1.11). Catalysed by ATP-dependent phosphofructokinase / diphosphate-dependent phosphofructokinase: E4T55_04050.
Step 4: D-Fructose 1,6-bisphosphate <=> Glycerone phosphate + D-Glyceraldehyde 3-phosphate (R01068, EC 4.1.2.13). Catalysed by fructose-bisphosphate aldolase, class I: E4T55_05495.
Step 5: Glycerone phosphate <=> D-Glyceraldehyde 3-phosphate. D-Glyceraldehyde 3-phosphate <=> Glycerone phosphate (R01015, EC 5.3.1.1). Catalysed by triosephosphate isomerase (TIM): E4T55_05820.
Step 6: D-Glyceraldehyde 3-phosphate <=> 3-Phospho-D-glyceroyl phosphate. D-Glyceraldehyde 3-phosphate + Orthophosphate + NAD+ <=> 3-Phospho-D-glyceroyl phosphate + NADH + H+ (R01061, EC 1.2.1.12). Catalysed by glyceraldehyde 3-phosphate dehydrogenase (phosphorylating): gap (E4T55_08080).
Step 7: 3-Phospho-D-glyceroyl phosphate <=> 3-Phospho-D-glycerate. ATP + 3-Phospho-D-glycerate <=> ADP + 3-Phospho-D-glyceroyl phosphate (R01512, EC 2.7.2.3). Catalysed by phosphoglycerate kinase: E4T55_08085.
Step 8: 3-Phospho-D-glycerate <=> 2-Phospho-D-glycerate. 2-Phospho-D-glycerate <=> 3-Phospho-D-glycerate (R01518, EC 5.4.2.12). Catalysed by 2,3-bisphosphoglycerate-independent phosphoglycerate mutase: E4T55_09695.
Step 9: 2-Phospho-D-glycerate <=> Phosphoenolpyruvate. 2-Phospho-D-glycerate <=> Phosphoenolpyruvate + H2O (R00658, EC 4.2.1.11). Catalysed by enolase 1/2/3: E4T55_03280.
Step 10: Phosphoenolpyruvate <=> Pyruvate. ATP + Pyruvate <=> ADP + Phosphoenolpyruvate (R00200, EC 2.7.1.40). Catalysed by pyruvate kinase: pyk (E4T55_08090).

## Reaction sequence 6
Step 1: L-Aspartate <=> 4-Phospho-L-aspartate. ATP + L-Aspartate <=> ADP + 4-Phospho-L-aspartate (R00480, EC 2.7.2.4). Catalysed by bifunctional diaminopimelate decarboxylase / aspartate kinase: E4T55_02480.
Step 2: 4-Phospho-L-aspartate <=> L-Aspartate 4-semialdehyde. L-Aspartate 4-semialdehyde + Orthophosphate + NADP+ <=> 4-Phospho-L-aspartate + NADPH + H+ (R02291, EC 1.2.1.11). Catalysed by aspartate-semialdehyde dehydrogenase: E4T55_13405.
Step 3: L-Aspartate 4-semialdehyde <=> (2S,4S)-4-Hydroxy-2,3,4,5-tetrahydrodipicolinate. L-Aspartate 4-semialdehyde + Pyruvate <=> (2S,4S)-4-Hydroxy-2,3,4,5-tetrahydrodipicolinate + H2O (R10147, EC 4.3.3.7). Catalysed by 4-hydroxy-tetrahydrodipicolinate synthase: E4T55_03025.
Step 4: (2S,4S)-4-Hydroxy-2,3,4,5-tetrahydrodipicolinate <=> 2,3,4,5-Tetrahydrodipicolinate. 2,3,4,5-Tetrahydrodipicolinate + NAD+ + H2O <=> (2S,4S)-4-Hydroxy-2,3,4,5-tetrahydrodipicolinate + NADH + H+ (R04198, EC 1.17.1.8). Catalysed by 4-hydroxy-tetrahydrodipicolinate reductase: E4T55_08240. Alternatively: 2,3,4,5-Tetrahydrodipicolinate + NADP+ + H2O <=> (2S,4S)-4-Hydroxy-2,3,4,5-tetrahydrodipicolinate + NADPH + H+ (R04199, EC 1.17.1.8). Catalysed by 4-hydroxy-tetrahydrodipicolinate reductase: E4T55_08240.
Step 5: 2,3,4,5-Tetrahydrodipicolinate <=> N-Succinyl-2-L-amino-6-oxoheptanedioate. Succinyl-CoA + 2,3,4,5-Tetrahydrodipicolinate + H2O <=> CoA + N-Succinyl-2-L-amino-6-oxoheptanedioate (R04365, EC 2.3.1.117). Catalysed by 2,3,4,5-tetrahydropyridine-2,6-dicarboxylate N-succinyltransferase: dapD (E4T55_13610).
Step 6: N-Succinyl-2-L-amino-6-oxoheptanedioate <=> N-Succinyl-LL-2,6-diaminoheptanedioate. N-Succinyl-LL-2,6-diaminoheptanedioate + 2-Oxoglutarate <=> N-Succinyl-2-L-amino-6-oxoheptanedioate + L-Glutamate (R04475, EC 2.6.1.17). Catalysed by acetylornithine/N-succinyldiaminopimelate aminotransferase: E4T55_07235.
Step 7: N-Succinyl-LL-2,6-diaminoheptanedioate <=> LL-2,6-Diaminoheptanedioate. N-Succinyl-LL-2,6-diaminoheptanedioate + H2O <=> Succinate + LL-2,6-Diaminoheptanedioate (R02734, EC 3.5.1.18). Catalysed by succinyl-diaminopimelate desuccinylase: dapE (E4T55_13605).
Step 8: LL-2,6-Diaminoheptanedioate <=> meso-2,6-Diaminoheptanedioate (R02735, EC 5.1.1.7). Catalysed by diaminopimelate epimerase: dapF (E4T55_09075).
Step 9: meso-2,6-Diaminoheptanedioate <=> L-Lysine. meso-2,6-Diaminoheptanedioate <=> L-Lysine + CO2 (R00451, EC 4.1.1.20). Catalysed by bifunctional diaminopimelate decarboxylase / aspartate kinase: E4T55_02480.

## Reaction sequence 7
Step 1: L-Glutamate <=> L-Glutamyl-tRNA(Glu). tRNA(Glu) + L-Glutamate + ATP <=> L-Glutamyl-tRNA(Glu) + Diphosphate + AMP (R05578, EC 6.1.1.17). Catalysed by glutamyl-tRNA synthetase: gltX (E4T55_04040).
Step 2: L-Glutamyl-tRNA(Glu) <=> (S)-4-Amino-5-oxopentanoate. L-Glutamyl-tRNA(Glu) + NADPH + H+ <=> (S)-4-Amino-5-oxopentanoate + tRNA(Glu) + NADP+ (R04109, EC 1.2.1.70). Catalysed by glutamyl-tRNA reductase: E4T55_03100.
Step 3: (S)-4-Amino-5-oxopentanoate <=> 5-Aminolevulinate. 5-Aminolevulinate <=> (S)-4-Amino-5-oxopentanoate (R02272, EC 5.4.3.8). Catalysed by glutamate-1-semialdehyde 2,1-aminomutase: hemL (E4T55_01455).
Step 4: 5-Aminolevulinate <=> Porphobilinogen. 2 5-Aminolevulinate <=> Porphobilinogen + 2 H2O (R00036, EC 4.2.1.24). Catalysed by porphobilinogen synthase: hemB (E4T55_02465).
Step 5: Porphobilinogen <=> Hydroxymethylbilane. 4 Porphobilinogen + H2O <=> Hydroxymethylbilane + 4 Ammonia (R00084, EC 2.5.1.61). Catalysed by hydroxymethylbilane synthase: hemC (E4T55_09520).
Step 6: Hydroxymethylbilane <=> Uroporphyrinogen III. Hydroxymethylbilane <=> Uroporphyrinogen III + H2O (R03165, EC 4.2.1.75). Catalysed by uroporphyrinogen-III synthase: E4T55_09515.
Step 7: Uroporphyrinogen III <=> Coproporphyrinogen III. Uroporphyrinogen III <=> Coproporphyrinogen III + 4 CO2 (R03197, EC 4.1.1.37). Catalysed by uroporphyrinogen decarboxylase: E4T55_03170.
Step 8: Coproporphyrinogen III <=> Protoporphyrinogen IX. Coproporphyrinogen III + Oxygen <=> Protoporphyrinogen IX + 2 CO2 + 2 H2O (R03220, EC 1.3.3.3). Catalysed by coproporphyrinogen III oxidase: hemF (E4T55_14480).

The pathway described above: Metabolic pathways - Legionella israelensis
KEGG pathway lib01100
Class: Pathway map
